One subsystem of output_orthofinder_from_IAI1 (PaulineGHG/aucomana), a genome-scale metabolic model of an organism or community that the file does not name: 5 reactions and 5 genes.

1. bifunctional aconitate hydratase 2 and 2-methylisocitrate dehydratase
   (2R,3S)-2-methylisocitrate <-> cis-2-methylaconitate + H2O  (cytosol)
   Genes: CP000802_1_0122

2. 2-methylcitrate dehydratase
   (2S,3S)-2-methylcitrate <-> cis-2-methylaconitate + H2O  (cytosol)
   Genes: CP000802_1_0399

3. 2-methylisocitrate lyase
   (2R,3S)-2-methylisocitrate <-> succinate + pyruvate  (cytosol)
   Genes: CP000802_1_0397

4. propionyl-CoA synthetase
   coenzyme A + propanoate + ATP -> propanoyl-CoA + diphosphate + AMP  (cytosol)
   Genes: CP000802_1_0400

5. 2-methylcitrate synthase
   propanoyl-CoA + H2O + oxaloacetate <-> (2S,3S)-2-methylcitrate + coenzyme A + H+  (cytosol)
   Genes: CP000802_1_0398

Genes: CP000802_1_0399, CP000802_1_0398, CP000802_1_0122, CP000802_1_0397, CP000802_1_0400

Subsystem: 2-methylcitrate cycle I